EMBL GEMs Escherichia coli O83 H1 str NRG 857C: Aromatic Acid Breakdown
Organism: Escherichia coli O83 H1 str NRG 857C
3 reactions and 12 genes.
The model file names no subsystems; reactions are grouped by the subsystem or pathway that their identifiers have in BiGG, VMH, KEGG or MetaCyc, so a group may be only a fragment of its pathway.

1. HPA permease
   H+ [periplasm] + 3 Hydroxyphenylacetic acid [periplasm] -> H+ [cytosol] + 3 Hydroxyphenylacetic acid [cytosol]
   Genes: YP_006120482.1

2. HPA monooxygenase, EC 1.14.14.9
   H+ + Nicotinamide adenine dinucleotide - reduced + O2 + 3 Hydroxyphenylacetic acid -> H2O + Nicotinamide adenine dinucleotide + 3-4-Dihydroxyphenylacetate  (cytosol)
   Genes: YP_006120484.1 and YP_006120485.1

3. Phenylacetic acid transport via outer membrane porin
   Phenylacetic acid [extracellular space] <-> Phenylacetic acid [periplasm]
   Genes: YP_006118626.1 or YP_006118733.1 or YP_006119210.1 or YP_006119489.1 or YP_006119552.1 or YP_006119745.1 or YP_006119985.1 or YP_006120286.1 or YP_006120598.1